Metabolic pathways - Chlamydia trachomatis L2b/CV204 (part 3 of 3)
KEGG pathway ctrv01100
Organism: Chlamydia trachomatis L2b/CV204 (Prokaryotes > Bacteria > Chlamydiota > Chlamydia)
Projected from a reference pathway through KEGG orthologs, so not all of it need apply to this organism.

[Further reactions]
  Dephospho-CoA <=> CoA. ATP + Dephospho-CoA <=> ADP + CoA (R00130, EC 2.7.1.24). Catalysed by dephospho-CoA kinase: L2BCV204_00516.
  N-Acetyl-alpha-D-galactosamine 1-phosphate <=> UDP-N-acetyl-D-galactosamine. UTP + N-Acetyl-alpha-D-galactosamine 1-phosphate <=> Diphosphate + UDP-N-acetyl-D-galactosamine (R10183, EC 2.7.7.83). Catalysed by UDP-N-acetylglucosamine/UDP-N-acetylgalactosamine diphosphorylase: L2BCV204_00755.
  L-Arginine <=> Agmatine. L-Arginine <=> Agmatine + CO2 (R00566, EC 4.1.1.19). Catalysed by arginine decarboxylase: L2BCV204_00386.
  Sulfite <=> Hydrogen sulfide. Hydrogen sulfide + 3 NADP+ + 3 H2O <=> Sulfite + 3 NADPH + 3 H+ (R00858, EC 1.8.1.2). Catalysed by sulfite reductase (NADPH) flavoprotein alpha-component: L2BCV204_00453.
  Dihydrolipoylprotein <=> Lipoylprotein. Dihydrolipoylprotein + NAD+ <=> Lipoylprotein + NADH + H+ (R03815, EC 1.8.1.4). Catalysed by dihydrolipoyl dehydrogenase: L2BCV204_00584.
  Phenylpyruvate <=> L-Phenylalanine. L-Phenylalanine + 2-Oxoglutarate <=> Phenylpyruvate + L-Glutamate (R00694, EC 2.6.1.1). Catalysed by aspartate aminotransferase: L2BCV204_00669.
  Starch <=> D-Glucose 1-phosphate. Starch + Orthophosphate <=> Amylose + D-Glucose 1-phosphate (R02111, EC 2.4.1.1). Catalysed by glycogen phosphorylase: L2BCV204_00253; 4-alpha-glucanotransferase: L2BCV204_00088.
  2-Oxoadipate <=> Glutaryl-CoA. 2-Oxoadipate + CoA + NAD+ <=> Glutaryl-CoA + CO2 + NADH + H+ (R01933, EC 1.2.1.-). Catalysed by dihydrolipoyl dehydrogenase: L2BCV204_00584; 2-oxoglutarate dehydrogenase E2 component (dihydrolipoamide succinyltransferase): L2BCV204_00057, L2BCV204_00414.
  Malonyl-[acyl-carrier protein] + Hexadecanoyl-[acp] <=> 3-Oxostearoyl-[acp]. Hexadecanoyl-[acp] + Malonyl-[acyl-carrier protein] <=> 3-Oxostearoyl-[acp] + Acyl-carrier protein + CO2 (R07762, EC 2.3.1.179). Catalysed by 3-oxoacyl-[acyl-carrier-protein] synthase II: L2BCV204_00818.
  3-Oxostearoyl-[acp] <=> (3R)-3-Hydroxyoctadecanoyl-[acyl-carrier protein]. 3-Oxostearoyl-[acp] + NADPH + H+ <=> (3R)-3-Hydroxyoctadecanoyl-[acyl-carrier protein] + NADP+ (R07763, EC 1.1.1.100). Catalysed by 3-oxoacyl-[acyl-carrier protein] reductase: L2BCV204_00242.
  (3R)-3-Hydroxyoctadecanoyl-[acyl-carrier protein] <=> (2E)-Octadecenoyl-[acp]. (3R)-3-Hydroxyoctadecanoyl-[acyl-carrier protein] <=> (2E)-Octadecenoyl-[acp] + H2O (R07764, EC 2.3.1.-, 4.2.1.-). Catalysed by 3-hydroxyacyl-[acyl-carrier-protein] dehydratase: L2BCV204_00558.
  (2E)-Octadecenoyl-[acp] <=> Octadecanoyl-[acyl-carrier protein]. (2E)-Octadecenoyl-[acp] + NADH + H+ <=> Octadecanoyl-[acyl-carrier protein] + NAD+ (R07765, EC 1.3.1.9). Catalysed by enoyl-[acyl-carrier protein] reductase I: L2BCV204_00105.
  Octanoic acid <=> [Lipoyl-carrier protein E2]-N6-octanoyl-L-lysine. ATP + Octanoic acid + Lipoyl-carrier protein E2 <=> [Lipoyl-carrier protein E2]-N6-octanoyl-L-lysine + AMP + Diphosphate (R12429, EC 6.3.1.20). Catalysed by lipoate---protein ligase: L2BCV204_00290, L2BCV204_00524.
  CoA <=> Acyl-carrier protein. CoA + Apo-[acyl-carrier protein] <=> Adenosine 3',5'-bisphosphate + Acyl-carrier protein (R01625, EC 2.7.8.7). Catalysed by holo-[acyl-carrier protein] synthase: L2BCV204_00101.
  (4R)-4-Hydroxy-2-oxoglutarate <=> L-erythro-4-Hydroxyglutamate. L-erythro-4-Hydroxyglutamate + 2-Oxoglutarate <=> (4R)-4-Hydroxy-2-oxoglutarate + L-Glutamate (R05052, EC 2.6.1.1). Catalysed by aspartate aminotransferase: L2BCV204_00669.
  alpha-D-Ribose 1,2-cyclic phosphate 5-phosphate <=> D-Ribose 1,5-bisphosphate. alpha-D-Ribose 1,2-cyclic phosphate 5-phosphate + H2O <=> D-Ribose 1,5-bisphosphate (R10205, EC 3.1.4.55). Catalysed by phosphoribosyl 1,2-cyclic phosphate phosphodiesterase: L2BCV204_00393.
  Pyruvate <=> Acetyl-CoA. Pyruvate + CoA + NAD+ <=> Acetyl-CoA + CO2 + NADH + H+ (R00209, EC 1.2.1.104). Catalysed by pyruvate dehydrogenase E1 component subunit alpha: L2BCV204_00250; pyruvate dehydrogenase E1 component subunit beta: L2BCV204_00251; dihydrolipoyl dehydrogenase: L2BCV204_00584; pyruvate dehydrogenase E2 component (dihydrolipoyllysine-residue acetyltransferase): L2BCV204_00252.
  L-Cysteate <=> 3-Sulfopyruvate. L-Cysteate + 2-Oxoglutarate <=> 3-Sulfopyruvate + L-Glutamate (R02433, EC 2.6.1.1). Catalysed by aspartate aminotransferase: L2BCV204_00669.
  D-Alanine <=> D-Alanyl-D-alanine. ATP + 2 D-Alanine <=> ADP + Orthophosphate + D-Alanyl-D-alanine (R01150, EC 6.3.2.4). Catalysed by D-alanine-D-alanine ligase: L2BCV204_00810.
  3-Sulfinylpyruvate <=> 3-Sulfino-L-alanine. 3-Sulfino-L-alanine + 2-Oxoglutarate <=> 3-Sulfinylpyruvate + L-Glutamate (R02619, EC 2.6.1.1). Catalysed by aspartate aminotransferase: L2BCV204_00669.
  L-Cysteine + [Enzyme]-cysteine <=> [Enzyme]-S-sulfanylcysteine. [Enzyme]-cysteine + L-Cysteine <=> [Enzyme]-S-sulfanylcysteine + L-Alanine (R07460, EC 2.8.1.7). Catalysed by cysteine desulfurase: L2BCV204_00263, L2BCV204_00761.
  Mercaptopyruvate <=> L-Cysteine. L-Cysteine + 2-Oxoglutarate <=> Mercaptopyruvate + Glutamate (R00896, EC 2.6.1.1). Catalysed by aspartate aminotransferase: L2BCV204_00669.
  Phosphoenolpyruvate <=> Pyruvate. Nucleoside triphosphate + Pyruvate <=> NDP + Phosphoenolpyruvate (R02320, EC 2.7.1.40). Catalysed by pyruvate kinase: L2BCV204_00342.
  2-Oxoglutarate <=> Succinyl-CoA. 2-Oxoglutarate + CoA + NAD+ <=> Succinyl-CoA + CO2 + NADH + H+ (R08549, EC 1.2.1.105). Catalysed by 2-oxoglutarate dehydrogenase E1 component: L2BCV204_00056; dihydrolipoyl dehydrogenase: L2BCV204_00584; 2-oxoglutarate dehydrogenase E2 component (dihydrolipoamide succinyltransferase): L2BCV204_00057, L2BCV204_00414.
  Itaconate <=> Itaconyl-CoA. ATP + Itaconate + CoA <=> ADP + Orthophosphate + Itaconyl-CoA (R02404, EC 6.2.1.5). Catalysed by succinyl-CoA synthetase alpha subunit: L2BCV204_00875; succinyl-CoA synthetase beta subunit: L2BCV204_00874.
  D-Fructose 6-phosphate <=> D-Fructose 1,6-bisphosphate. Diphosphate + D-Fructose 6-phosphate <=> Orthophosphate + D-Fructose 1,6-bisphosphate (R00764, EC 2.7.1.90). Catalysed by diphosphate-dependent phosphofructokinase: L2BCV204_00208.
  GDP <=> GTP. GTP + Pyruvate <=> GDP + Phosphoenolpyruvate (R00430, EC 2.7.1.40). Catalysed by pyruvate kinase: L2BCV204_00342.
  Xanthosine 5'-phosphate <=> Xanthosine. Xanthosine 5'-phosphate + H2O <=> Xanthosine + Orthophosphate (R02719, EC 3.1.3.5). Catalysed by 5'/3'-nucleotidase: L2BCV204_00221.
  dGTP <=> dGMP. dGTP + H2O <=> dGMP + Diphosphate (R01855, EC 3.6.1.-). Catalysed by XTP/dITP diphosphohydrolase: L2BCV204_00635.
  Deoxyguanosine <=> dGMP. dGMP + H2O <=> Deoxyguanosine + Orthophosphate (R01968, EC 3.1.3.5). Catalysed by 5'/3'-nucleotidase: L2BCV204_00221.
  Dihydrofolate <=> Folate. Dihydrofolate + NAD+ <=> Folate + NADH + H+ (R02235, EC 1.5.1.3). Catalysed by dihydrofolate reductase: L2BCV204_00642.
  Folate <=> Tetrahydrofolate. Tetrahydrofolate + 2 NAD+ <=> Folate + 2 NADH + 2 H+ (R00937, EC 1.5.1.3). Catalysed by dihydrofolate reductase: L2BCV204_00642.
  Folinic acid <=> 5,10-Methenyltetrahydrofolate. ATP + Folinic acid + H+ <=> ADP + Orthophosphate + 5,10-Methenyltetrahydrofolate (R02301, EC 6.3.3.2). Catalysed by 5-formyltetrahydrofolate cyclo-ligase: L2BCV204_00681.
  Tetrahydrofolate <=> 10-Formyltetrahydrofolate. L-Methionyl-tRNA + 10-Formyltetrahydrofolate <=> Tetrahydrofolate + N-Formylmethionyl-tRNA (R03940, EC 2.1.2.9). Catalysed by methionyl-tRNA formyltransferase: L2BCV204_00556.
  Folate <=> Tetrahydrofolate. Tetrahydrofolate + 2 NADP+ <=> Folate + 2 NADPH + 2 H+ (R00940, EC 1.5.1.3). Catalysed by dihydrofolate reductase: L2BCV204_00642.
  Dihydrofolate <=> Folate. Dihydrofolate + NADP+ <=> Folate + NADPH + H+ (R02236, EC 1.5.1.3). Catalysed by dihydrofolate reductase: L2BCV204_00642.
  AMP <=> Adenine. AMP + H2O <=> Adenine + D-Ribose 5-phosphate (R00182, EC 3.2.2.4). Catalysed by AMP nucleosidase: L2BCV204_00798.
  Adenosine <=> Adenine. Adenosine + Orthophosphate <=> Adenine + alpha-D-Ribose 1-phosphate (R01561, EC 2.4.2.1). Catalysed by purine-nucleoside/S-methyl-5'-thioadenosine phosphorylase / adenosine deaminase: L2BCV204_00058.
  dATP <=> dADP. dATP + Pyruvate <=> dADP + Phosphoenolpyruvate (R01138, EC 2.7.1.40). Catalysed by pyruvate kinase: L2BCV204_00342.
  dADP <=> dAMP. ATP + dAMP <=> ADP + dADP (R01547, EC 2.7.4.3). Catalysed by adenylate kinase: L2BCV204_00130.
  dAMP <=> Deoxyadenosine. dAMP + H2O <=> Deoxyadenosine + Orthophosphate (R02088, EC 3.1.3.5). Catalysed by 5'/3'-nucleotidase: L2BCV204_00221.
  Dimethylallyl diphosphate <=> tRNA containing 6-isopentenyladenosine. Dimethylallyl diphosphate + tRNA adenine <=> Diphosphate + tRNA containing 6-isopentenyladenosine (R01122, EC 2.5.1.75). Catalysed by tRNA dimethylallyltransferase: L2BCV204_00814.
  3-Methyl-2-oxobutanoic acid <=> L-Valine. L-Valine + H2O + NAD+ <=> 3-Methyl-2-oxobutanoic acid + Ammonia + NADH + H+ (R01434, EC 1.4.1.9). Catalysed by leucine dehydrogenase: L2BCV204_00821.
  3-Methyl-2-oxobutanoic acid <=> [Dihydrolipoyllysine-residue (2-methylpropanoyl)transferase] S-(2-methylpropanoyl)dihydrolipoyllysine. 3-Methyl-2-oxobutanoic acid + Enzyme N6-(lipoyl)lysine <=> [Dihydrolipoyllysine-residue (2-methylpropanoyl)transferase] S-(2-methylpropanoyl)dihydrolipoyllysine + CO2 (R01701, EC 1.2.4.4). Catalysed by 2-oxoisovalerate dehydrogenase E1 component: L2BCV204_00351.
  2-Oxobutanoate <=> 2-(alpha-Hydroxypropyl)thiamine diphosphate. 2-Oxobutanoate + Thiamin diphosphate <=> 2-(alpha-Hydroxypropyl)thiamine diphosphate + CO2 (R10996, EC 1.2.4.4). Catalysed by 2-oxoisovalerate dehydrogenase E1 component: L2BCV204_00351.
  2-(alpha-Hydroxypropyl)thiamine diphosphate <=> Enzyme N6-(S-propyldihydrolipoyl)lysine. 2-(alpha-Hydroxypropyl)thiamine diphosphate + Enzyme N6-(lipoyl)lysine <=> Enzyme N6-(S-propyldihydrolipoyl)lysine + Thiamin diphosphate (R10997, EC 1.2.4.4). Catalysed by 2-oxoisovalerate dehydrogenase E1 component: L2BCV204_00351.
  (S)-3-Methyl-2-oxopentanoic acid <=> L-Isoleucine. L-Isoleucine + NAD+ + H2O <=> (S)-3-Methyl-2-oxopentanoic acid + Ammonia + NADH + H+ (R02196, EC 1.4.1.9). Catalysed by leucine dehydrogenase: L2BCV204_00821.
  (S)-3-Methyl-2-oxopentanoic acid <=> [Dihydrolipoyllysine-residue (2-methylpropanoyl)transferase] S-(2-methylbutanoyl)dihydrolipoyllysine. (S)-3-Methyl-2-oxopentanoic acid + Enzyme N6-(lipoyl)lysine <=> [Dihydrolipoyllysine-residue (2-methylpropanoyl)transferase] S-(2-methylbutanoyl)dihydrolipoyllysine + CO2 (R04225, EC 1.2.4.4). Catalysed by 2-oxoisovalerate dehydrogenase E1 component: L2BCV204_00351.
  D-Fructose 1-phosphate <=> Glycerone phosphate. D-Fructose 1-phosphate <=> Glycerone phosphate + D-Glyceraldehyde (R02568, EC 4.1.2.13). Catalysed by fructose-bisphosphate aldolase, class I: L2BCV204_00218.
  CTP <=> CMP. CTP + H2O <=> CMP + Diphosphate (R00515, EC 3.6.1.-). Catalysed by nucleoside triphosphate pyrophosphatase: L2BCV204_00360.
  CMP <=> Cytidine. CMP + H2O <=> Cytidine + Orthophosphate (R00511, EC 3.1.3.5). Catalysed by 5'/3'-nucleotidase: L2BCV204_00221.
  CDP <=> CMP. ATP + CMP <=> ADP + CDP (R00512, EC 2.7.4.25). Catalysed by CMP/dCMP kinase: L2BCV204_00471.
  dCTP <=> dUTP. dCTP + H2O <=> dUTP + Ammonia (R02325, EC 3.5.4.13). Catalysed by dCTP deaminase: L2BCV204_00041.
  dUDP <=> dUMP. ATP + dUMP <=> ADP + dUDP (R02098, EC 2.7.4.9). Catalysed by dTMP kinase: L2BCV204_00189.
  L-Serine <=> 5,10-Methylenetetrahydromethanopterin. L-Serine + 5,6,7,8-Tetrahydromethanopterin <=> 5,10-Methylenetetrahydromethanopterin + Glycine + H2O (R09099, EC 2.1.2.1). Catalysed by glycine hydroxymethyltransferase: L2BCV204_00450.
  Uroporphyrinogen I <=> Coproporphyrinogen I. Uroporphyrinogen I <=> Coproporphyrinogen I + 4 CO2 (R04972, EC 4.1.1.37). Catalysed by uroporphyrinogen decarboxylase: L2BCV204_00791.
  UMP <=> UTP. UTP + H2O <=> UMP + Diphosphate (R00662, EC 3.6.1.-). Catalysed by nucleoside triphosphate pyrophosphatase: L2BCV204_00360.
  UMP <=> Uridine. UMP + H2O <=> Uridine + Orthophosphate (R00963, EC 3.1.3.5). Catalysed by 5'/3'-nucleotidase: L2BCV204_00221.
  Thiamin diphosphate <=> Thiamin triphosphate. Thiamin diphosphate + ADP <=> Thiamin triphosphate + AMP (R11319, EC 2.7.4.3). Catalysed by adenylate kinase: L2BCV204_00130.
  2-Polyprenyl-6-methoxy-1,4-benzoquinone <=> 2-Polyprenyl-3-methyl-6-methoxy-1,4-benzoquinone. 2-Polyprenyl-6-methoxy-1,4-benzoquinone + S-Adenosyl-L-methionine <=> 2-Polyprenyl-3-methyl-6-methoxy-1,4-benzoquinone + S-Adenosyl-L-homocysteine (R08774). Catalysed by demethylmenaquinone methyltransferase / 2-methoxy-6-polyprenyl-1,4-benzoquinol methylase: L2BCV204_00446.
  Links Ubiquinol and Ubiquinone. 2 Ubiquinol + Oxygen + 4 H+ <=> 2 Ubiquinone + 2 H2O + 4 H+ (R11325, EC 7.1.1.7). Catalysed by cytochrome bd ubiquinol oxidase subunit I: L2BCV204_00014; cytochrome bd ubiquinol oxidase subunit II: L2BCV204_00015.
  meso-2,6-Diaminoheptanedioate <=> UDP-N-acetylmuramoyl-L-alanyl-gamma-D-glutamyl-meso-2,6-diaminopimelate. ATP + UDP-N-acetylmuramoyl-L-alanyl-D-glutamate + meso-2,6-Diaminoheptanedioate <=> ADP + Orthophosphate + UDP-N-acetylmuramoyl-L-alanyl-gamma-D-glutamyl-meso-2,6-diaminopimelate (R02788, EC 6.3.2.13). Catalysed by UDP-N-acetylmuramoyl-L-alanyl-D-glutamate--2,6-diaminopimelate ligase: L2BCV204_00274.
  UDP-N-acetylmuramoyl-L-alanyl-gamma-D-glutamyl-meso-2,6-diaminopimelate <=> UDP-N-acetylmuramoyl-L-alanyl-D-glutamyl-6-carboxy-L-lysyl-D-alanyl-D-alanine. ATP + UDP-N-acetylmuramoyl-L-alanyl-gamma-D-glutamyl-meso-2,6-diaminopimelate + D-Alanyl-D-alanine <=> ADP + Orthophosphate + UDP-N-acetylmuramoyl-L-alanyl-D-glutamyl-6-carboxy-L-lysyl-D-alanyl-D-alanine (R04617, EC 6.3.2.10). Catalysed by UDP-N-acetylmuramoyl-tripeptide--D-alanyl-D-alanine ligase: L2BCV204_00804.
  UDP-N-acetylmuramoyl-L-alanyl-D-glutamyl-6-carboxy-L-lysyl-D-alanyl-D-alanine <=> Undecaprenyl-diphospho-N-acetylmuramoyl-L-alanyl-D-glutamyl-meso-2,6-diaminopimeloyl-D-alanyl-D-alanine. UDP-N-acetylmuramoyl-L-alanyl-D-glutamyl-6-carboxy-L-lysyl-D-alanyl-D-alanine + di-trans,poly-cis-Undecaprenyl phosphate <=> UMP + Undecaprenyl-diphospho-N-acetylmuramoyl-L-alanyl-D-glutamyl-meso-2,6-diaminopimeloyl-D-alanyl-D-alanine (R05630, EC 2.7.8.13). Catalysed by phospho-N-acetylmuramoyl-pentapeptide-transferase: L2BCV204_00805.
  Undecaprenyl-diphospho-N-acetylmuramoyl-L-alanyl-D-glutamyl-meso-2,6-diaminopimeloyl-D-alanyl-D-alanine <=> Undecaprenyl-diphospho-N-acetylmuramoyl-(N-acetylglucosamine)-L-alanyl-D-glutamyl-meso-2,6-diaminopimeloyl-D-alanyl-D-alanine. Undecaprenyl-diphospho-N-acetylmuramoyl-L-alanyl-D-glutamyl-meso-2,6-diaminopimeloyl-D-alanyl-D-alanine + UDP-N-acetyl-alpha-D-glucosamine <=> Undecaprenyl-diphospho-N-acetylmuramoyl-(N-acetylglucosamine)-L-alanyl-D-glutamyl-meso-2,6-diaminopimeloyl-D-alanyl-D-alanine + UDP (R05032, EC 2.4.1.227). Catalysed by UDP-N-acetylglucosamine--N-acetylmuramyl-(pentapeptide) pyrophosphoryl-undecaprenol N-acetylglucosamine transferase: L2BCV204_00809.
  Nicotinate D-ribonucleotide <=> Nicotinate D-ribonucleoside. Nicotinate D-ribonucleotide + H2O <=> Nicotinate D-ribonucleoside + Orthophosphate (R03346, EC 3.1.3.5). Catalysed by 5'/3'-nucleotidase: L2BCV204_00221.
  dGDP <=> dGTP. dGTP + Pyruvate <=> dGDP + Phosphoenolpyruvate (R01858, EC 2.7.1.40). Catalysed by pyruvate kinase: L2BCV204_00342.
  dGDP <=> dGMP. ATP + dGMP <=> ADP + dGDP (R02090, EC 2.7.4.8). Catalysed by guanylate kinase: L2BCV204_00032.
  dCDP <=> dCMP. ATP + dCMP <=> ADP + dCDP (R01665, EC 2.7.4.25). Catalysed by CMP/dCMP kinase: L2BCV204_00471.
  4-Methyl-2-oxopentanoate <=> L-Leucine. L-Leucine + H2O + NAD+ <=> 4-Methyl-2-oxopentanoate + Ammonia + NADH + H+ (R01088, EC 1.4.1.9). Catalysed by leucine dehydrogenase: L2BCV204_00821.
  Links Enzyme N6-(lipoyl)lysine + 4-Methyl-2-oxopentanoate and [Dihydrolipoyllysine-residue (2-methylpropanoyl)transferase] S-(3-methylbutanoyl)dihydrolipoyllysine. 4-Methyl-2-oxopentanoate + Enzyme N6-(lipoyl)lysine <=> [Dihydrolipoyllysine-residue (2-methylpropanoyl)transferase] S-(3-methylbutanoyl)dihydrolipoyllysine + CO2 (R01702, EC 1.2.4.4). Catalysed by 2-oxoisovalerate dehydrogenase E1 component: L2BCV204_00351.
  Indole <=> L-Tryptophan. L-Serine + Indole <=> L-Tryptophan + H2O (R00674, EC 4.2.1.20). Catalysed by tryptophan synthase alpha chain: L2BCV204_00171; tryptophan synthase beta chain: L2BCV204_00170.
  dTTP <=> dTMP. dTTP + H2O <=> dTMP + Diphosphate (R11323, EC 3.6.1.-). Catalysed by nucleoside triphosphate pyrophosphatase: L2BCV204_00360.
  Thymidine <=> dTMP. dTMP + H2O <=> Thymidine + Orthophosphate (R01569, EC 3.1.3.5). Catalysed by 5'/3'-nucleotidase: L2BCV204_00221.
  Biotin <=> Biotinyl-5'-AMP. ATP + Biotin <=> Diphosphate + Biotinyl-5'-AMP (R01074, EC 6.3.4.15). Catalysed by BirA family transcriptional regulator, biotin operon repressor / biotin---[acetyl-CoA-carboxylase] ligase: L2BCV204_00765.
  Biotinyl-5'-AMP <=> Holo-[carboxylase]. Biotinyl-5'-AMP + Apo-[carboxylase] <=> AMP + Holo-[carboxylase] (R05145, EC 6.3.4.15). Catalysed by BirA family transcriptional regulator, biotin operon repressor / biotin---[acetyl-CoA-carboxylase] ligase: L2BCV204_00765.
  Maltose <=> D-Glucose. Amylose + n D-Glucose <=> n Maltose (R05196, EC 2.4.1.25). Catalysed by 4-alpha-glucanotransferase: L2BCV204_00088.
  Tetrahydrobiopterin <=> 7,8-Dihydrobiopterin. Tetrahydrobiopterin + NADP+ <=> 7,8-Dihydrobiopterin + NADPH + H+ (R11765, EC 1.5.1.3). Catalysed by dihydrofolate reductase: L2BCV204_00642.
  Reduced FMN <=> Prenylated FMNH2. Dimethylallyl phosphate + Reduced FMN <=> Prenylated FMNH2 + Orthophosphate (R11225, EC 2.5.1.129). Catalysed by flavin prenyltransferase: L2BCV204_00223.
  D-Tagatose 6-phosphate <=> D-Tagatose 1,6-bisphosphate. D-Tagatose 6-phosphate + ATP <=> D-Tagatose 1,6-bisphosphate + ADP (R03236, EC 2.7.1.11). Catalysed by 6-phosphofructokinase 1: L2BCV204_00206.
  D-Tagatose 6-phosphate <=> D-Tagatose 1,6-bisphosphate. CTP + D-Tagatose 6-phosphate <=> CDP + D-Tagatose 1,6-bisphosphate (R03237, EC 2.7.1.11). Catalysed by 6-phosphofructokinase 1: L2BCV204_00206.
  D-Tagatose 6-phosphate <=> D-Tagatose 1,6-bisphosphate. UTP + D-Tagatose 6-phosphate <=> UDP + D-Tagatose 1,6-bisphosphate (R03238, EC 2.7.1.11). Catalysed by 6-phosphofructokinase 1: L2BCV204_00206.
  D-Tagatose 6-phosphate <=> D-Tagatose 1,6-bisphosphate. ITP + D-Tagatose 6-phosphate <=> IDP + D-Tagatose 1,6-bisphosphate (R03239, EC 2.7.1.11). Catalysed by 6-phosphofructokinase 1: L2BCV204_00206.
  3'-Phosphoadenylyl sulfate <=> Adenylyl sulfate. 3'-Phosphoadenylyl sulfate + H2O <=> Adenylyl sulfate + Orthophosphate (R00508, EC 3.1.3.7). Catalysed by 3'(2'), 5'-bisphosphate nucleotidase: L2BCV204_00822.
  sn-Glycerol 3-phosphate <=> Glycerone phosphate. sn-Glycerol 3-phosphate + NAD+ <=> Glycerone phosphate + NADH + H+ (R00842, EC 1.1.1.94). Catalysed by glycerol-3-phosphate dehydrogenase (NAD(P)+): L2BCV204_00754.
  sn-Glycerol 3-phosphate <=> Glycerone phosphate. sn-Glycerol 3-phosphate + NADP+ <=> Glycerone phosphate + NADPH + H+ (R00844, EC 1.1.1.94). Catalysed by glycerol-3-phosphate dehydrogenase (NAD(P)+): L2BCV204_00754.
  CDP-diacylglycerol <=> Phosphatidylglycerophosphate. CDP-diacylglycerol + sn-Glycerol 3-phosphate <=> CMP + Phosphatidylglycerophosphate (R01801, EC 2.7.8.5). Catalysed by CDP-diacylglycerol---glycerol-3-phosphate 3-phosphatidyltransferase: L2BCV204_00520, L2BCV204_00845.
  D-Glucose 6-phosphate <=> D-Fructose 6-phosphate (R00771, EC 5.3.1.9). Catalysed by glucose-6-phosphate isomerase: L2BCV204_00391.
  Cys-Gly <=> Glycine + L-Cysteine. Cys-Gly + H2O <=> L-Cysteine + Glycine (R00899, EC 3.4.11.1). Catalysed by leucyl aminopeptidase: L2BCV204_00047.
  R-S-Cysteinylglycine <=> S-Substituted L-cysteine. R-S-Cysteinylglycine + H2O <=> S-Substituted L-cysteine + Glycine (R04951, EC 3.4.11.1). Catalysed by leucyl aminopeptidase: L2BCV204_00047.
  ITP <=> IMP. ITP + H2O <=> IMP + Diphosphate (R00720, EC 3.6.1.66). Catalysed by XTP/dITP diphosphohydrolase: L2BCV204_00635.
  ITP <=> IDP. ATP + IDP <=> ADP + ITP (R00722, EC 2.7.4.6). Catalysed by nucleoside-diphosphate kinase: L2BCV204_00525.
  Acyl-[acyl-carrier protein] <=> trans-2,3-Dehydroacyl-[acyl-carrier protein]. Acyl-[acyl-carrier protein] + NADP+ <=> trans-2,3-Dehydroacyl-[acyl-carrier protein] + NADPH + H+ (R01404, EC 1.3.1.10). Catalysed by enoyl-[acyl-carrier protein] reductase I: L2BCV204_00105.
  Deoxycytidine <=> dCMP. dCMP + H2O <=> Deoxycytidine + Orthophosphate (R01664, EC 3.1.3.5). Catalysed by 5'/3'-nucleotidase: L2BCV204_00221.
  Nicotinamide-beta-riboside <=> Nicotinamide D-ribonucleotide. Nicotinamide D-ribonucleotide + H2O <=> Nicotinamide-beta-riboside + Orthophosphate (R02323, EC 3.1.3.5). Catalysed by 5'/3'-nucleotidase: L2BCV204_00221.
  Deoxyuridine <=> dUMP. dUMP + H2O <=> Deoxyuridine + Orthophosphate (R02102, EC 3.1.3.5). Catalysed by 5'/3'-nucleotidase: L2BCV204_00221.
  beta-D-Fructose 6-phosphate <=> alpha-D-Glucose 6-phosphate. alpha-D-Glucose 6-phosphate <=> beta-D-Fructose 6-phosphate (R02740, EC 5.3.1.9). Catalysed by glucose-6-phosphate isomerase: L2BCV204_00391.
  3-Oxoacyl-[acyl-carrier protein] <=> (3R)-3-Hydroxyacyl-[acyl-carrier protein]. (3R)-3-Hydroxyacyl-[acyl-carrier protein] + NADP+ <=> 3-Oxoacyl-[acyl-carrier protein] + NADPH + H+ (R02767, EC 1.1.1.100). Catalysed by 3-oxoacyl-[acyl-carrier protein] reductase: L2BCV204_00242.
  (3R)-3-Hydroxyacyl-[acyl-carrier protein] <=> trans-2,3-Dehydroacyl-[acyl-carrier protein]. (3R)-3-Hydroxyacyl-[acyl-carrier protein] <=> trans-2,3-Dehydroacyl-[acyl-carrier protein] + H2O (R10208, EC 4.2.1.59). Catalysed by 3-hydroxyacyl-[acyl-carrier-protein] dehydratase: L2BCV204_00558.
  UDP-N-acetylmuramoyl-L-alanine <=> UDP-N-acetylmuramoyl-L-alanyl-D-glutamate. ATP + UDP-N-acetylmuramoyl-L-alanine + D-Glutamate <=> ADP + Orthophosphate + UDP-N-acetylmuramoyl-L-alanyl-D-glutamate (R02783, EC 6.3.2.9). Catalysed by UDP-N-acetylmuramoylalanine--D-glutamate ligase: L2BCV204_00806.
  UDP-N-acetylmuramoyl-L-alanyl-gamma-D-glutamyl-L-lysine <=> UDPMurNAc(oyl-L-Ala-D-gamma-Glu-L-Lys-D-Ala-D-Ala). ATP + UDP-N-acetylmuramoyl-L-alanyl-gamma-D-glutamyl-L-lysine + D-Alanyl-D-alanine <=> ADP + Orthophosphate + UDPMurNAc(oyl-L-Ala-D-gamma-Glu-L-Lys-D-Ala-D-Ala) (R04573, EC 6.3.2.10). Catalysed by UDP-N-acetylmuramoyl-tripeptide--D-alanyl-D-alanine ligase: L2BCV204_00804.
  UDPMurNAc(oyl-L-Ala-D-gamma-Glu-L-Lys-D-Ala-D-Ala) <=> MurAc(oyl-L-Ala-D-gamma-Glu-L-Lys-D-Ala-D-Ala)-diphospho-undecaprenol. UDPMurNAc(oyl-L-Ala-D-gamma-Glu-L-Lys-D-Ala-D-Ala) + di-trans,poly-cis-Undecaprenyl phosphate <=> UMP + MurAc(oyl-L-Ala-D-gamma-Glu-L-Lys-D-Ala-D-Ala)-diphospho-undecaprenol (R05629, EC 2.7.8.13). Catalysed by phospho-N-acetylmuramoyl-pentapeptide-transferase: L2BCV204_00805.
  MurAc(oyl-L-Ala-D-gamma-Glu-L-Lys-D-Ala-D-Ala)-diphospho-undecaprenol <=> Undecaprenyl-diphospho-N-acetylmuramoyl-(N-acetylglucosamine)-L-alanyl-gamma-D-glutamyl-L-lysyl-D-alanyl-D-alanine. MurAc(oyl-L-Ala-D-gamma-Glu-L-Lys-D-Ala-D-Ala)-diphospho-undecaprenol + UDP-N-acetyl-alpha-D-glucosamine <=> Undecaprenyl-diphospho-N-acetylmuramoyl-(N-acetylglucosamine)-L-alanyl-gamma-D-glutamyl-L-lysyl-D-alanyl-D-alanine + UDP (R05662, EC 2.4.1.227). Catalysed by UDP-N-acetylglucosamine--N-acetylmuramyl-(pentapeptide) pyrophosphoryl-undecaprenol N-acetylglucosamine transferase: L2BCV204_00809.
  XTP <=> Xanthosine 5'-phosphate. XTP + H2O <=> Xanthosine 5'-phosphate + Diphosphate (R02720, EC 3.6.1.66). Catalysed by XTP/dITP diphosphohydrolase: L2BCV204_00635.
  3'-AMP <=> Adenosine. 3'-AMP + H2O <=> Adenosine + Orthophosphate (R01562, EC 3.1.3.6). Catalysed by 5'/3'-nucleotidase: L2BCV204_00221.
  3'-UMP <=> Uridine. 3'-UMP + H2O <=> Uridine + Orthophosphate (R01877, EC 3.1.3.6). Catalysed by 5'/3'-nucleotidase: L2BCV204_00221.
  L-Selenocysteine <=> L-Alanine + Hydrogen selenide. L-Selenocysteine + Reduced acceptor <=> Hydrogen selenide + L-Alanine + Acceptor (R03599, EC 4.4.1.16). Catalysed by cysteine desulfurase / selenocysteine lyase: L2BCV204_00726.
  Glutaminyl-tRNA <=> L-Glutamyl-tRNA(Gln). Glutaminyl-tRNA + L-Glutamate + Orthophosphate + ADP <=> L-Glutamyl-tRNA(Gln) + L-Glutamine + ATP + H2O (R03905, EC 6.3.5.7). Catalysed by aspartyl-tRNA(Asn)/glutamyl-tRNA(Gln) amidotransferase subunit A: L2BCV204_00004; aspartyl-tRNA(Asn)/glutamyl-tRNA(Gln) amidotransferase subunit B: L2BCV204_00005; aspartyl-tRNA(Asn)/glutamyl-tRNA(Gln) amidotransferase subunit C: L2BCV204_00003.
  3'-CMP <=> Cytidine. 3'-CMP + H2O <=> Cytidine + Orthophosphate (R02370, EC 3.1.3.6). Catalysed by 5'/3'-nucleotidase: L2BCV204_00221.
  L-Selenomethionine <=> Selenomethionyl-tRNA(Met). ATP + L-Selenomethionine + tRNA(Met) <=> AMP + Diphosphate + Selenomethionyl-tRNA(Met) (R04773, EC 6.1.1.10). Catalysed by methionyl-tRNA synthetase: L2BCV204_00034.
  Guanosine 3'-phosphate <=> Guanosine. Guanosine 3'-phosphate + H2O <=> Guanosine + Orthophosphate (R02148, EC 3.1.3.6). Catalysed by 5'/3'-nucleotidase: L2BCV204_00221.
  (R)-Lipoate <=> Lipoyl-AMP. ATP + (R)-Lipoate <=> Diphosphate + Lipoyl-AMP (R07770, EC 6.3.1.20). Catalysed by lipoate---protein ligase: L2BCV204_00290, L2BCV204_00524.
  (R)-Lipoate <=> Enzyme N6-(lipoyl)lysine. ATP + (R)-Lipoate + [Lipoyl-carrier protein]-L-lysine <=> Protein N6-(lipoyl)lysine + AMP + Diphosphate (R11143, EC 6.3.1.20). Catalysed by lipoate---protein ligase: L2BCV204_00290, L2BCV204_00524.
  H. pylori KDO2-lipid IVA <=> Stearoyl-KDO2-lipid IVA. Octadecanoyl-[acyl-carrier protein] + H. pylori KDO2-lipid IVA <=> Stearoyl-KDO2-lipid IVA + Acyl-carrier protein (R12193, EC 2.3.1.-). Catalysed by Kdo2-lipid IVA lauroyltransferase/acyltransferase: L2BCV204_00011.
  Acyl-[acyl-carrier protein] <=> Acyl phosphate. Acyl-[acyl-carrier protein] + Orthophosphate <=> Acyl phosphate + Acyl-carrier protein (R12240, EC 2.3.1.274). Catalysed by phosphate acyltransferase: L2BCV204_00862.
  (R)-Lipoate <=> Lipoylprotein. ATP + (R)-Lipoate + Glycine cleavage system H <=> Lipoylprotein + AMP + Diphosphate (R12433, EC 6.3.1.20). Catalysed by lipoate---protein ligase: L2BCV204_00290, L2BCV204_00524.
  Dihydrolipoate <=> Dihydrolipoyl-AMP. ATP + Dihydrolipoate <=> Dihydrolipoyl-AMP + Diphosphate (R12434). Catalysed by lipoate---protein ligase: L2BCV204_00290, L2BCV204_00524.
  Acyl-[acyl-carrier protein] + Malonyl-[acyl-carrier protein] <=> 3-Oxoacyl-[acyl-carrier protein] + CO2 + Acyl-carrier protein (R02768, EC 2.3.1.179). Catalysed by 3-oxoacyl-[acyl-carrier-protein] synthase II: L2BCV204_00818.

[Other genes on the map]
  L2BCV204_00313: V-type ATP synthase subunit A [K02117; EC 7.1.2.2, 7.2.2.1]
  L2BCV204_00312: V-type ATP synthase subunit B [K02118]
  L2BCV204_00311: V-type ATP synthase subunit D [K02120]
  L2BCV204_00315: V-type ATP synthase subunit E [K02121]
  L2BCV204_00310: V-type ATP synthase subunit I [K02123]
  L2BCV204_00309: V-type ATP synthase subunit K [K02124]
  L2BCV204_00275: peptidoglycan synthase FtsI [K03587; EC 3.4.16.4]
  L2BCV204_00578: D-alanyl-D-alanine carboxypeptidase fraction C [K07258; EC 3.4.16.4]

[Modules complete in this genome]
  Shikimate pathway, phosphoenolpyruvate + erythrose-4P => chorismate (M00022)
  Pyrimidine ribonucleotide biosynthesis, UMP => UDP/UTP,CDP/CTP (M00052)
  Deoxyribonucleotide biosynthesis, ADP/GDP/CDP/UDP => dATP/dGTP/dCTP/dUTP (M00053)
  Citrate cycle, second carbon oxidation, 2-oxoglutarate => oxaloacetate (M00011)
  Glycolysis, core module involving three-carbon compounds (M00002)
  Pentose phosphate pathway (Pentose phosphate cycle) (M00004)
  Pentose phosphate pathway, oxidative phase, glucose-6P => ribulose-5P (M00006)
  Pentose phosphate pathway, non-oxidative phase, fructose-6P => ribose-5P (M00007)
  Heme biosynthesis, plants and bacteria, glutamate => heme (M00121)
  Fatty acid biosynthesis, initiation (M00082)
  Fatty acid biosynthesis, elongation (M00083)
  Pyruvate oxidation, pyruvate => acetyl-CoA (M00307)
  Phosphatidylethanolamine (PE) biosynthesis, PA => PS => PE (M00093)
  Tetrahydrofolate biosynthesis, mediated by ribA and trpF, GTP => THF (M00840)
  Glycogen biosynthesis, glucose-1P => glycogen/starch (M00854)
  UDP-GlcNAc biosynthesis, prokaryotes, Fru-6P => UDP-GlcNAc (M00909)

[Related pathways]
  Glycolysis / Gluconeogenesis; Citrate cycle (TCA cycle); Pentose phosphate pathway; Fructose and mannose metabolism; Fatty acid biosynthesis; Ubiquinone and other terpenoid-quinone biosynthesis; Oxidative phosphorylation; Purine metabolism; Pyrimidine metabolism; Alanine, aspartate and glutamate metabolism; Glycine, serine and threonine metabolism; Monobactam biosynthesis; Cysteine and methionine metabolism; Valine, leucine and isoleucine degradation; Valine, leucine and isoleucine biosynthesis; Lysine biosynthesis; Lysine degradation; Arginine and proline metabolism; Phenylalanine, tyrosine and tryptophan biosynthesis; Selenocompound metabolism; D-Amino acid metabolism; Glutathione metabolism; Starch and sucrose metabolism; Amino sugar and nucleotide sugar metabolism; Lipopolysaccharide biosynthesis; O-Antigen nucleotide sugar biosynthesis; Peptidoglycan biosynthesis; Glycerolipid metabolism; Glycerophospholipid metabolism; Pyruvate metabolism; Glyoxylate and dicarboxylate metabolism; Propanoate metabolism; One carbon pool by folate; Methane metabolism; Thiamine metabolism; Riboflavin metabolism; Nicotinate and nicotinamide metabolism; Pantothenate and CoA biosynthesis; Biotin metabolism; Lipoic acid metabolism; Folate biosynthesis; Porphyrin metabolism; Terpenoid backbone biosynthesis; Sulfur metabolism
